Lactobacillus johnsonii strain UBA1154 (Tjmoutinho/Lactobacillus): Streptomycin biosynthesis
Organism: Lactobacillus johnsonii
3 reactions and 4 genes.
The model file names no subsystems; reactions are grouped by the subsystem or pathway that their identifiers have in BiGG, VMH, KEGG or MetaCyc, so a group may be only a fragment of its pathway.

1. dTDP-4-dehydro-6-deoxy-D-glucose 3,5-epimerase, EC 5.1.3.13
   dTDP-4-oxo-6-deoxy-D-glucose <=> dTDP-4-oxo-L-rhamnose  (cytosol)
   Genes: 33959_._343_._peg_._1024

2. dTDP-6-deoxy-L-mannose:NADP+ 4-oxidoreductase, EC 1.1.1.133
   NADP + dTDP-rhamnose <=> NADPH + H+ + dTDP-4-oxo-L-rhamnose  (cytosol)
   Genes: 33959_._343_._peg_._1023 or 33959_._343_._peg_._1023

3. ATP:streptomycin 6-phosphotransferase, EC 2.7.1.72
   ATP + Streptomycin <=> ADP + Streptomycin 6-phosphate  (cytosol)
   Genes: 33959_._343_._peg_._179 or 33959_._343_._peg_._180

Genes: 33959_._343_._peg_._1024, 33959_._343_._peg_._179, 33959_._343_._peg_._180, 33959_._343_._peg_._1023